# Metabolic pathways - Amycolatopsis sp. TNS106 (part 2 of 4)
KEGG pathway amys01100
Organism: Amycolatopsis sp. TNS106 (Prokaryotes > Bacteria > Actinomycetota > Amycolatopsis)
Projected from a reference pathway through KEGG orthologs, so not all of it need apply to this organism.
Only part of this genome's gene assignments is listed here.

## F420 biosynthesis, archaea (module M00378, partly present)
(3) New starting compound: (2S)-2-Phospholactate <=> (2S)-Lactyl-2-diphospho-5'-guanosine. (2S)-2-Phospholactate + GTP <=> (2S)-Lactyl-2-diphospho-5'-guanosine + Diphosphate (R09397, EC 2.7.7.68). Catalysed by 2-phospho-L-lactate/phosphoenolpyruvate guanylyltransferase: cofC (CVV72_38590).
(4) (2S)-Lactyl-2-diphospho-5'-guanosine + 7,8-Didemethyl-8-hydroxy-5-deazariboflavin <=> Coenzyme F420-0. 7,8-Didemethyl-8-hydroxy-5-deazariboflavin + (2S)-Lactyl-2-diphospho-5'-guanosine <=> Coenzyme F420-0 + GMP (R09398, EC 2.7.8.28). Catalysed by LPPG:FO 2-phospho-L-lactate transferase: CVV72_23875.
(5) Coenzyme F420-0 <=> Coenzyme F420-1. Reaction R09399.
(6) Coenzyme F420-1 <=> Coenzyme F420. Reaction R09400.

## GABA (gamma-Aminobutyrate) shunt (module M00027, partly present)
(1) L-Glutamate <=> 4-Aminobutanoate. Reaction R00261.
(2) 4-Aminobutanoate <=> Succinate semialdehyde. 4-Aminobutanoate + 2-Oxoglutarate <=> Succinate semialdehyde + L-Glutamate (R01648, EC 2.6.1.19). Catalysed by 4-aminobutyrate aminotransferase: CVV72_28015; 4-aminobutyrate aminotransferase / (S)-3-amino-2-methylpropionate transaminase / 5-aminovalerate transaminase: gabT.
(3) Succinate semialdehyde <=> Succinate. Succinate semialdehyde + NAD+ + H2O <=> Succinate + NADH + H+ (R00713, EC 1.2.1.16). Catalysed by succinate-semialdehyde dehydrogenase / glutarate-semialdehyde dehydrogenase: gabD2, CVV72_36045. Alternatively: Succinate semialdehyde + NADP+ + H2O <=> Succinate + NADPH + H+ (R00714, EC 1.2.1.16, 1.2.1.79). Catalysed by succinate-semialdehyde dehydrogenase / glutarate-semialdehyde dehydrogenase: gabD2, CVV72_36045.

## Catechol ortho-cleavage, catechol => 3-oxoadipate (module M00568, partly present)
(1) Catechol <=> cis,cis-Muconate. Catechol + Oxygen <=> cis,cis-Muconate (R00817, EC 1.13.11.1). Catalysed by catechol 1,2-dioxygenase: catA (CVV72_01550).
(2) cis,cis-Muconate <=> (S)-5-Oxo-2,5-dihydrofuran-2-acetate. Reaction R06989.
(3) (S)-5-Oxo-2,5-dihydrofuran-2-acetate <=> 2-Oxo-2,3-dihydrofuran-5-acetate (R06990, EC 5.3.3.4). Catalysed by muconolactone D-isomerase: catC (CVV72_01545).
(4) 2-Oxo-2,3-dihydrofuran-5-acetate <=> 3-Oxoadipate. 2-Oxo-2,3-dihydrofuran-5-acetate + H2O <=> 3-Oxoadipate (R02991, EC 3.1.1.24). Catalysed by 3-oxoadipate enol-lactonase: pcaD (CVV72_39210).

## Serine biosynthesis, glycerate-3P => serine (module M00020, partly present)
(1) 3-Phospho-D-glycerate <=> 3-Phosphonooxypyruvate. Reaction R01513.
(2) 3-Phosphonooxypyruvate <=> O-Phospho-L-serine. O-Phospho-L-serine + 2-Oxoglutarate <=> 3-Phosphonooxypyruvate + L-Glutamate (R04173, EC 2.6.1.52). Catalysed by phosphoserine aminotransferase: CVV72_33460.
(3) O-Phospho-L-serine <=> L-Serine. O-Phospho-L-serine + H2O <=> L-Serine + Orthophosphate (R00582, EC 3.1.3.3). Catalysed by phosphoserine phosphatase: serB (CVV72_36855).

## Further reactions
* Acetoacetyl-[acp] <=> (3R)-3-Hydroxybutanoyl-[acyl-carrier protein]. (3R)-3-Hydroxybutanoyl-[acyl-carrier protein] + NADP+ <=> Acetoacetyl-[acp] + NADPH + H+ (R04533, EC 1.1.1.100). Catalysed by 3-oxoacyl-[acyl-carrier protein] reductase: CVV72_27900, CVV72_29210.
* 3-Oxohexanoyl-[acp] <=> (3R)-3-Hydroxyhexanoyl-[acyl-carrier protein]. (3R)-3-Hydroxyhexanoyl-[acyl-carrier protein] + NADP+ <=> 3-Oxohexanoyl-[acp] + NADPH + H+ (R04953, EC 1.1.1.100). Catalysed by 3-oxoacyl-[acyl-carrier protein] reductase: CVV72_27900, CVV72_29210.
* 3-Oxooctanoyl-[acp] <=> (3R)-3-Hydroxyoctanoyl-[acyl-carrier protein]. (3R)-3-Hydroxyoctanoyl-[acyl-carrier protein] + NADP+ <=> 3-Oxooctanoyl-[acp] + NADPH + H+ (R04536, EC 1.1.1.100). Catalysed by 3-oxoacyl-[acyl-carrier protein] reductase: CVV72_27900, CVV72_29210.
* 3-Oxodecanoyl-[acp] <=> (3R)-3-Hydroxydecanoyl-[acyl-carrier protein]. (3R)-3-Hydroxydecanoyl-[acyl-carrier protein] + NADP+ <=> 3-Oxodecanoyl-[acp] + NADPH (R04534, EC 1.1.1.100). Catalysed by 3-oxoacyl-[acyl-carrier protein] reductase: CVV72_27900, CVV72_29210.
* 3-Oxododecanoyl-[acp] <=> (3R)-3-Hydroxydodecanoyl-[acyl-carrier protein]. (3R)-3-Hydroxydodecanoyl-[acyl-carrier protein] + NADP+ <=> 3-Oxododecanoyl-[acp] + NADPH + H+ (R04964, EC 1.1.1.100). Catalysed by 3-oxoacyl-[acyl-carrier protein] reductase: CVV72_27900, CVV72_29210.
* 3-Oxotetradecanoyl-[acp] <=> (3R)-3-Hydroxytetradecanoyl-[acyl-carrier protein]. (3R)-3-Hydroxytetradecanoyl-[acyl-carrier protein] + NADP+ <=> 3-Oxotetradecanoyl-[acp] + NADPH + H+ (R04566, EC 1.1.1.100). Catalysed by 3-oxoacyl-[acyl-carrier protein] reductase: CVV72_27900, CVV72_29210.
* 3-Oxohexadecanoyl-[acp] <=> (3R)-3-Hydroxypalmitoyl-[acyl-carrier protein]. (3R)-3-Hydroxypalmitoyl-[acyl-carrier protein] + NADP+ <=> 3-Oxohexadecanoyl-[acp] + NADPH + H+ (R04543, EC 1.1.1.100). Catalysed by 3-oxoacyl-[acyl-carrier protein] reductase: CVV72_27900, CVV72_29210.
* 3-Oxopropanoate <=> 3-Hydroxypropanoate. 3-Hydroxypropanoate + NADP+ <=> 3-Oxopropanoate + NADPH + H+ (R09289, EC 1.1.1.-). Catalysed by 3-hydroxy acid dehydrogenase / malonic semialdehyde reductase: CVV72_20015.
* 3-Hydroxypropionyl-CoA <=> Propenoyl-CoA. 3-Hydroxypropionyl-CoA <=> Propenoyl-CoA + H2O (R03045, EC 4.2.1.17). Catalysed by enoyl-CoA hydratase: CVV72_37690.
* Propanoyl-CoA <=> (S)-Methylmalonyl-CoA. ATP + Propanoyl-CoA + HCO3- <=> ADP + Orthophosphate + (S)-Methylmalonyl-CoA (R01859, EC 6.4.1.3). Catalysed by propionyl-CoA carboxylase beta subunit: CVV72_12540.
* (S)-Methylmalonyl-CoA <=> (R)-Methylmalonyl-CoA. (R)-Methylmalonyl-CoA <=> (S)-Methylmalonyl-CoA (R02765, EC 5.1.99.1). Catalysed by methylmalonyl-CoA/ethylmalonyl-CoA epimerase: mce (CVV72_37500).
* Succinate <=> Fumarate. Quinone + Succinate <=> Hydroquinone + Fumarate (R02164, EC 1.3.5.1). Catalysed by succinate dehydrogenase iron-sulfur subunit: CVV72_17495; succinate dehydrogenase cytochrome b subunit: sdhC (CVV72_24605).
* Fumarate <=> (S)-Malate. (S)-Malate <=> Fumarate + H2O (R01082, EC 4.2.1.2). Catalysed by fumarate hydratase, class II: aspA (CVV72_35220).
* Malonyl-CoA <=> 3,5,7,9,11,13,15-Heptaoxo-hexadecanoyl-[acp]. 8 Malonyl-CoA + Acyl-carrier protein <=> 3,5,7,9,11,13,15-Heptaoxo-hexadecanoyl-[acp] + 8 CO2 + 8 CoA (R09258, EC 2.3.1.-). Catalysed by minimal PKS chain-length factor (CLF/KS beta): CVV72_32510.
* 3,5,7,9,11,13,15-Heptaoxo-hexadecanoyl-[acp] <=> 7,9,12-Octaketide intermediate 1 (R09259). Catalysed by minimal PKS chain-length factor (CLF/KS beta): CVV72_32510.
* 7,9,12-Octaketide intermediate 1 <=> 7,9,12-Octaketide intermediate 2. 7,9,12-Octaketide intermediate 1 + NADPH + H+ <=> 7,9,12-Octaketide intermediate 2 + NADP+ (R09262, EC 1.1.1.-). Catalysed by ketoreductase: CVV72_32520.
* Malonamoyl-[acyl-carrier protein] + Malonyl-CoA <=> 18-Carbamoyl-3,5,7,9,11,13,15,17-octaoxooctadecanoyl-[acp]. Malonamoyl-[acyl-carrier protein] + 8 Malonyl-CoA <=> 18-Carbamoyl-3,5,7,9,11,13,15,17-octaoxooctadecanoyl-[acp] + 8 CO2 + 8 CoA (R11516, EC 2.3.1.260). Catalysed by minimal PKS chain-length factor (CLF/KS beta): CVV72_32510.
* 18-Carbamoyl-3,5,7,9,11,13,15,17-octaoxooctadecanoyl-[acp] <=> C-9 Reduced nonaketamide. 18-Carbamoyl-3,5,7,9,11,13,15,17-octaoxooctadecanoyl-[acp] + NADPH + H+ <=> C-9 Reduced nonaketamide + NADP+ (R06642, EC 1.1.1.-). Catalysed by ketoreductase: CVV72_32520.
* Malonyl-CoA <=> 3,5,7,9,11,13,15,17,19-Nonaoxo-eicosanoyl-[acp]. 10 Malonyl-CoA + Acyl-carrier protein <=> 3,5,7,9,11,13,15,17,19-Nonaoxo-eicosanoyl-[acp] + 10 CO2 + 10 CoA (R06643, EC 2.3.1.235, 2.3.1.-). Catalysed by minimal PKS chain-length factor (CLF/KS beta): CVV72_32510.
* 7,9,12-Decaketide intermediate 1 <=> 7,9,12-Decaketide intermediate 2. 7,9,12-Decaketide intermediate 1 + NADPH + H+ <=> 7,9,12-Decaketide intermediate 2 + NADP+ (R09263, EC 1.1.1.-). Catalysed by ketoreductase: CVV72_32520.
* gamma-Oxalocrotonate <=> 2-Hydroxy-2,4-pentadienoate. gamma-Oxalocrotonate <=> 2-Hydroxy-2,4-pentadienoate + CO2 (R02602, EC 4.1.1.77). Catalysed by 2-oxo-3-hexenedioate decarboxylase: CVV72_32680.
* 4-Hydroxy-2-oxopentanoate <=> Pyruvate + Acetaldehyde. Acetaldehyde + Pyruvate <=> 4-Hydroxy-2-oxopentanoate (R00750, EC 4.1.3.39). Catalysed by 4-hydroxy 2-oxovalerate aldolase: dmpG (CVV72_08720), dmpG (CVV72_10015).
* 2-Oxo-5-methyl-cis-muconate <=> 2-Hydroxy-cis-hex-2,4-dienoate. 2-Oxo-5-methyl-cis-muconate <=> 2-Hydroxy-cis-hex-2,4-dienoate + CO2 (R05374, EC 4.1.1.77). Catalysed by 2-oxo-3-hexenedioate decarboxylase: CVV72_32680.
* 3-Oxo-OPC8-CoA <=> OPC6-CoA. OPC6-CoA + Acetyl-CoA <=> CoA + 3-Oxo-OPC8-CoA (R07891, EC 2.3.1.16). Catalysed by acetyl-CoA acyltransferase: CVV72_16480, CVV72_22505.
* 3-Oxo-OPC6-CoA <=> OPC4-CoA. OPC4-CoA + Acetyl-CoA <=> CoA + 3-Oxo-OPC6-CoA (R07895, EC 2.3.1.16). Catalysed by acetyl-CoA acyltransferase: CVV72_16480, CVV72_22505.
* 3-Oxo-OPC4-CoA <=> (+)-7-Isojasmonic acid CoA. (+)-7-Isojasmonic acid CoA + Acetyl-CoA <=> CoA + 3-Oxo-OPC4-CoA (R07899, EC 2.3.1.16). Catalysed by acetyl-CoA acyltransferase: CVV72_16480, CVV72_22505.
* Pyruvate <=> Phosphoenolpyruvate. ATP + Pyruvate + H2O <=> AMP + Phosphoenolpyruvate + Orthophosphate (R00199, EC 2.7.9.2). Catalysed by pyruvate, water dikinase: CVV72_05260.
* (2S)-Ethylmalonyl-CoA <=> (2R)-Ethylmalonyl-CoA (R09979, EC 5.1.99.1). Catalysed by methylmalonyl-CoA/ethylmalonyl-CoA epimerase: mce.
* 2-Oxoglutarate <=> L-Glutamate. L-Glutamate + NADP+ + H2O <=> 2-Oxoglutarate + Ammonia + NADPH + H+ (R00248, EC 1.4.1.13). Catalysed by glutamate synthase (NADPH) small chain: gltD (CVV72_00510), gltD (CVV72_20655).
* L-Glutamate <=> L-threo-3-Methylaspartate. L-threo-3-Methylaspartate <=> L-Glutamate (R00262, EC 5.4.99.1). Catalysed by methylaspartate mutase epsilon subunit: CVV72_13890.
* D-Erythrose 4-phosphate + Glycerone phosphate <=> Sedoheptulose 1,7-bisphosphate. Sedoheptulose 1,7-bisphosphate <=> Glycerone phosphate + D-Erythrose 4-phosphate (R01829, EC 4.1.2.13). Catalysed by fructose-bisphosphate aldolase, class II: CVV72_02485.
* S-Adenosyl-L-methionine <=> S-Adenosylmethioninamine. S-Adenosyl-L-methionine + H+ <=> S-Adenosylmethioninamine + CO2 (R00178, EC 4.1.1.50). Catalysed by S-adenosylmethionine decarboxylase: speD (CVV72_06465).
* S-Methyl-5-thio-D-ribulose 1-phosphate <=> 2,3-Diketo-5-methylthiopentyl-1-phosphate. S-Methyl-5-thio-D-ribulose 1-phosphate <=> 2,3-Diketo-5-methylthiopentyl-1-phosphate + H2O (R07392, EC 4.2.1.109). Catalysed by methylthioribulose-1-phosphate dehydratase: mtnB (CVV72_15630).
* 2,3-Diketo-5-methylthiopentyl-1-phosphate <=> 1,2-Dihydroxy-5-(methylthio)pent-1-en-3-one. 2,3-Diketo-5-methylthiopentyl-1-phosphate + H2O <=> 1,2-Dihydroxy-5-(methylthio)pent-1-en-3-one + Orthophosphate (R07395, EC 3.1.3.77). Catalysed by enolase-phosphatase E1: mtnC (CVV72_15635).
* Uroporphyrinogen III <=> Precorrin 2. 2 S-Adenosyl-L-methionine + Uroporphyrinogen III <=> 2 S-Adenosyl-L-homocysteine + Precorrin 2 (R03194, EC 2.1.1.107). Catalysed by uroporphyrin-III C-methyltransferase / precorrin-2 dehydrogenase / sirohydrochlorin ferrochelatase: cobA (CVV72_09900).
* Precorrin 2 <=> Sirohydrochlorin. Precorrin 2 + NAD+ <=> Sirohydrochlorin + NADH + H+ (R03947, EC 1.3.1.76). Catalysed by uroporphyrin-III C-methyltransferase / precorrin-2 dehydrogenase / sirohydrochlorin ferrochelatase: cobA.
* Cobalt-sirohydrochlorin <=> Cobalt-factor III. Cobalt-sirohydrochlorin + S-Adenosyl-L-methionine <=> Cobalt-factor III + S-Adenosyl-L-homocysteine (R05808, EC 2.1.1.151). Catalysed by precorrin-2 C20-methyltransferase / precorrin-3B C17-methyltransferase: CVV72_20790.
* Cobalt-precorrin 4 <=> Cobalt-precorrin 5A. Cobalt-precorrin 4 + S-Adenosyl-L-methionine <=> Cobalt-precorrin 5A + S-Adenosyl-L-homocysteine (R05810, EC 2.1.1.271). Catalysed by precorrin-4/cobalt-precorrin-4 C11-methyltransferase: cobM (CVV72_20765).
* 5-Carboxyamino-1-(5-phospho-D-ribosyl)imidazole <=> 1-(5-Phospho-D-ribosyl)-5-amino-4-imidazolecarboxylate (R07405, EC 5.4.99.18). Catalysed by 5-(carboxyamino)imidazole ribonucleotide mutase: purE (CVV72_24010).
* 1-(5-Phospho-D-ribosyl)-5-amino-4-imidazolecarboxylate <=> 1-(5'-Phosphoribosyl)-5-amino-4-(N-succinocarboxamide)-imidazole. ATP + 1-(5-Phospho-D-ribosyl)-5-amino-4-imidazolecarboxylate + L-Aspartate <=> ADP + Orthophosphate + 1-(5'-Phosphoribosyl)-5-amino-4-(N-succinocarboxamide)-imidazole (R04591, EC 6.3.2.6). Catalysed by phosphoribosylaminoimidazole-succinocarboxamide synthase: CVV72_40725.
* 1-(5'-Phosphoribosyl)-5-amino-4-imidazolecarboxamide <=> 1-(5'-Phosphoribosyl)-5-formamido-4-imidazolecarboxamide. 10-Formyltetrahydrofolate + 1-(5'-Phosphoribosyl)-5-amino-4-imidazolecarboxamide <=> Tetrahydrofolate + 1-(5'-Phosphoribosyl)-5-formamido-4-imidazolecarboxamide (R04560, EC 2.1.2.3). Catalysed by phosphoribosylaminoimidazolecarboxamide formyltransferase / IMP cyclohydrolase: purH (CVV72_24880).
* 1-(5'-Phosphoribosyl)-5-formamido-4-imidazolecarboxamide <=> IMP. IMP + H2O <=> 1-(5'-Phosphoribosyl)-5-formamido-4-imidazolecarboxamide (R01127, EC 3.5.4.10). Catalysed by phosphoribosylaminoimidazolecarboxamide formyltransferase / IMP cyclohydrolase: purH.
* 15-cis-Phytoene <=> all-trans-Phytofluene. 15-cis-Phytoene + Acceptor <=> all-trans-Phytofluene + Reduced acceptor (R09692, EC 1.3.99.28, 1.3.99.29, 1.3.99.31). Catalysed by phytoene desaturase: CVV72_13195.
* all-trans-Phytofluene <=> all-trans-zeta-Carotene. all-trans-Phytofluene + Acceptor <=> all-trans-zeta-Carotene + Reduced acceptor (R04787, EC 1.3.99.28, 1.3.99.29, 1.3.99.31). Catalysed by phytoene desaturase: CVV72_13195.
* all-trans-zeta-Carotene <=> all-trans-Neurosporene. all-trans-zeta-Carotene + Reduced acceptor + Oxygen <=> all-trans-Neurosporene + 2 H2O + Acceptor (R04798, EC 1.3.99.26, 1.3.99.28, 1.3.99.31). Catalysed by phytoene desaturase: CVV72_13195.
* all-trans-Neurosporene <=> Lycopene. all-trans-Neurosporene + Reduced acceptor + Oxygen <=> Lycopene + Acceptor + 2 H2O (R04800, EC 1.3.99.26, 1.3.99.31). Catalysed by phytoene desaturase: CVV72_13195.
* Isochorismate <=> 2-Succinyl-5-enolpyruvyl-6-hydroxy-3-cyclohexene-1-carboxylate. Isochorismate + 2-Oxoglutarate <=> 2-Succinyl-5-enolpyruvyl-6-hydroxy-3-cyclohexene-1-carboxylate + CO2 (R08165, EC 2.2.1.9). Catalysed by 2-succinyl-5-enolpyruvyl-6-hydroxy-3-cyclohexene-1-carboxylate synthase: CVV72_26305.
* Precorrin 2 <=> Precorrin 3A. S-Adenosyl-L-methionine + Precorrin 2 <=> S-Adenosyl-L-homocysteine + Precorrin 3A + H+ (R03948, EC 2.1.1.130). Catalysed by precorrin-2 C20-methyltransferase / precorrin-3B C17-methyltransferase: CVV72_20790.
* Precorrin 3B <=> Precorrin 4. S-Adenosyl-L-methionine + Precorrin 3B <=> S-Adenosyl-L-homocysteine + Precorrin 4 (R05180, EC 2.1.1.131). Catalysed by precorrin-2 C20-methyltransferase / precorrin-3B C17-methyltransferase: CVV72_20790.
* Precorrin 4 <=> Precorrin 5. S-Adenosyl-L-methionine + Precorrin 4 <=> S-Adenosyl-L-homocysteine + Precorrin 5 (R05181, EC 2.1.1.133). Catalysed by precorrin-4/cobalt-precorrin-4 C11-methyltransferase: cobM.
* 5-Phospho-alpha-D-ribose 1-diphosphate <=> 1-(5-Phospho-D-ribosyl)-ATP. 1-(5-Phospho-D-ribosyl)-ATP + Diphosphate <=> ATP + 5-Phospho-alpha-D-ribose 1-diphosphate (R01071, EC 2.4.2.17). Catalysed by ATP phosphoribosyltransferase: CVV72_09455.
* L-Histidinol phosphate <=> L-Histidinol. L-Histidinol phosphate + H2O <=> L-Histidinol + Orthophosphate (R03013, EC 3.1.3.15). Catalysed by histidinol-phosphatase: hisN (CVV72_24090).
* L-Histidinol <=> L-Histidinal. L-Histidinol + NAD+ <=> L-Histidinal + NADH + H+ (R03012, EC 1.1.1.23). Catalysed by histidinol dehydrogenase: hisD (CVV72_00265).
* L-Histidinal <=> L-Histidine. L-Histidinal + H2O + NAD+ <=> L-Histidine + NADH + H+ (R01163, EC 1.1.1.23). Catalysed by histidinol dehydrogenase: hisD.
* D-Glycerate <=> 2-Phospho-D-glycerate. D-Glycerate + ATP <=> 2-Phospho-D-glycerate + ADP (R08572, EC 2.7.1.165). Catalysed by glycerate 2-kinase: CVV72_39165.
* Protoporphyrinogen IX <=> Protoporphyrin. Protoporphyrinogen IX + 3 Oxygen <=> Protoporphyrin + 3 Hydrogen peroxide (R03222, EC 1.3.3.4). Catalysed by protoporphyrinogen/coproporphyrinogen III oxidase: hemG (CVV72_15950).
* 2-Phosphoglycolate <=> Glycolate. 2-Phosphoglycolate + H2O <=> Glycolate + Orthophosphate (R01334, EC 3.1.3.18). Catalysed by phosphoglycolate phosphatase: CVV72_33275.
* 3-Ketoglutaryl-[acp] methyl ester <=> 3-Hydroxyglutaryl-[acp] methyl ester. 3-Ketoglutaryl-[acp] methyl ester + NADPH + H+ <=> 3-Hydroxyglutaryl-[acp] methyl ester + NADP+ (R10116, EC 1.1.1.100). Catalysed by 3-oxoacyl-[acyl-carrier protein] reductase: CVV72_27900, CVV72_29210.
* 3-Ketopimeloyl-[acp] methyl ester <=> 3-Hydroxypimeloyl-[acp] methyl ester. 3-Ketopimeloyl-[acp] methyl ester + NADPH + H+ <=> 3-Hydroxypimeloyl-[acp] methyl ester + NADP+ (R10120, EC 1.1.1.100). Catalysed by 3-oxoacyl-[acyl-carrier protein] reductase: CVV72_27900, CVV72_29210.
* UDP-glucose <=> UDP-glucuronate. UDP-glucose + H2O + 2 NAD+ <=> UDP-glucuronate + 2 NADH + 2 H+ (R00286, EC 1.1.1.22). Catalysed by UDPglucose 6-dehydrogenase: CVV72_28475.
* 2,3,4,5-Tetrahydrodipicolinate <=> N-Succinyl-2-L-amino-6-oxoheptanedioate. Succinyl-CoA + 2,3,4,5-Tetrahydrodipicolinate + H2O <=> CoA + N-Succinyl-2-L-amino-6-oxoheptanedioate (R04365, EC 2.3.1.117). Catalysed by 2,3,4,5-tetrahydropyridine-2,6-dicarboxylate N-succinyltransferase: dapD (CVV72_23835).
* Cob(II)yrinate a,c diamide <=> Adenosyl cobyrinate a,c diamide. 2 ATP + 2 Cob(II)yrinate a,c diamide + [Reduced NADPH---hemoprotein reductase] <=> 2 Triphosphate + 2 Adenosyl cobyrinate a,c diamide + [Oxidized NADPH---hemoprotein reductase] (R12184, EC 2.5.1.17). Catalysed by cob(I)alamin adenosyltransferase: cobO (CVV72_20750).
* Dimethylbenzimidazole <=> N1-(5-Phospho-alpha-D-ribosyl)-5,6-dimethylbenzimidazole. Nicotinate D-ribonucleotide + Dimethylbenzimidazole <=> Nicotinate + N1-(5-Phospho-alpha-D-ribosyl)-5,6-dimethylbenzimidazole + H+ (R04148, EC 2.4.2.21). Catalysed by nicotinate-nucleotide--dimethylbenzimidazole phosphoribosyltransferase: cobT (CVV72_20720), cobT (CVV72_40705).
* N1-(5-Phospho-alpha-D-ribosyl)-5,6-dimethylbenzimidazole <=> alpha-Ribazole. N1-(5-Phospho-alpha-D-ribosyl)-5,6-dimethylbenzimidazole + H2O <=> alpha-Ribazole + Orthophosphate (R04594, EC 3.1.3.73). Catalysed by ribonuclease H / adenosylcobalamin/alpha-ribazole phosphatase: CVV72_23100.
* p-Tolualdehyde <=> Toluate. p-Tolualdehyde + NADP+ + H2O <=> Toluate + NADPH + H+ (R05289, EC 1.2.1.28). Catalysed by benzaldehyde dehydrogenase (NAD): CVV72_24290.
* 2-Methylbenzaldehyde <=> o-Toluate. 2-Methylbenzaldehyde + NADP+ + H2O <=> o-Toluate + NADPH + H+ (R05663, EC 1.2.1.28). Catalysed by benzaldehyde dehydrogenase (NAD): CVV72_24290.
* 3-Methylbenzaldehyde <=> m-Methylbenzoate. 3-Methylbenzaldehyde + NADP+ + H2O <=> m-Methylbenzoate + NADPH + H+ (R05664, EC 1.2.1.28). Catalysed by benzaldehyde dehydrogenase (NAD): CVV72_24290.
* Phenylacetic acid <=> Phenylacetyl-CoA. ATP + Phenylacetic acid + CoA <=> AMP + Diphosphate + Phenylacetyl-CoA (R02539, EC 6.2.1.30). Catalysed by phenylacetate-CoA ligase: paaF (CVV72_20875).
* Phenylacetyl-CoA <=> 2-(1,2-Epoxy-1,2-dihydrophenyl)acetyl-CoA. Phenylacetyl-CoA + Oxygen + NADPH + H+ <=> 2-(1,2-Epoxy-1,2-dihydrophenyl)acetyl-CoA + H2O + NADP+ (R09838, EC 1.14.13.149). Catalysed by ring-1,2-phenylacetyl-CoA epoxidase subunit PaaC: paaI (CVV72_20850); ring-1,2-phenylacetyl-CoA epoxidase subunit PaaD: paaJ (CVV72_20845); ring-1,2-phenylacetyl-CoA epoxidase subunit PaaE: paaK (CVV72_20840).
* 5-Carboxy-2-pentenoyl-CoA <=> (3S)-3-Hydroxyadipyl-CoA. 5-Carboxy-2-pentenoyl-CoA + H2O <=> (3S)-3-Hydroxyadipyl-CoA (R06942, EC 4.2.1.17). Catalysed by enoyl-CoA hydratase: CVV72_37690.
* 3-Oxoadipyl-CoA <=> Succinyl-CoA. Succinyl-CoA + Acetyl-CoA <=> CoA + 3-Oxoadipyl-CoA (R00829, EC 2.3.1.16). Catalysed by acetyl-CoA acyltransferase: CVV72_16480, CVV72_22505.
* 3,4-Dihydroxy-L-phenylalanine <=> 4,5-seco-Dopa. 3,4-Dihydroxy-L-phenylalanine + Oxygen <=> 4,5-seco-Dopa (R08836, EC 1.13.11.-). Catalysed by 4,5-DOPA dioxygenase extradiol: CVV72_29305.
* Coproporphyrinogen III <=> Coproporphyrin III. Coproporphyrinogen III + 3 Oxygen <=> Coproporphyrin III + 3 Hydrogen peroxide (R04178, EC 1.3.3.15). Catalysed by protoporphyrinogen/coproporphyrinogen III oxidase: hemG.
* L-Tryptophan <=> L-Formylkynurenine. L-Tryptophan + Oxygen <=> L-Formylkynurenine (R00678, EC 1.13.11.11). Catalysed by tryptophan 2,3-dioxygenase: CVV72_40560.
* Quinolinate <=> Nicotinate D-ribonucleotide. Nicotinate D-ribonucleotide + Diphosphate + CO2 <=> Quinolinate + 5-Phospho-alpha-D-ribose 1-diphosphate (R03348, EC 2.4.2.19). Catalysed by nicotinate-nucleotide pyrophosphorylase (carboxylating): CVV72_00130.
* (Z)-But-2-ene-1,2,3-tricarboxylate <=> (2S,3R)-3-Hydroxybutane-1,2,3-tricarboxylate. (2S,3R)-3-Hydroxybutane-1,2,3-tricarboxylate <=> (Z)-But-2-ene-1,2,3-tricarboxylate + H2O (R04425, EC 4.2.1.99). Catalysed by aconitate hydratase A / 2-methylisocitrate dehydratase: acnA.
* 4-Methyl-2-oxopentanoate + Thiamin diphosphate <=> 3-Methyl-1-hydroxybutyl-ThPP + CO2 (R07601, EC 1.2.4.4). Catalysed by 2-oxoisovalerate dehydrogenase E1 component subunit alpha: pdhA (CVV72_07335), pdhA (CVV72_29775); 2-oxoisovalerate dehydrogenase E1 component subunit beta: CVV72_29770.
* 3-Methyl-1-hydroxybutyl-ThPP + Enzyme N6-(lipoyl)lysine <=> [Dihydrolipoyllysine-residue (2-methylpropanoyl)transferase] S-(3-methylbutanoyl)dihydrolipoyllysine + Thiamin diphosphate (R07602, EC 1.2.4.4). Catalysed by 2-oxoisovalerate dehydrogenase E1 component subunit alpha: pdhA; 2-oxoisovalerate dehydrogenase E1 component subunit beta: CVV72_29770.
* [Dihydrolipoyllysine-residue (2-methylpropanoyl)transferase] S-(3-methylbutanoyl)dihydrolipoyllysine <=> 3-Methylbutanoyl-CoA + Enzyme N6-(dihydrolipoyl)lysine. 3-Methylbutanoyl-CoA + Enzyme N6-(dihydrolipoyl)lysine <=> CoA + [Dihydrolipoyllysine-residue (2-methylpropanoyl)transferase] S-(3-methylbutanoyl)dihydrolipoyllysine (R04097, EC 2.3.1.168). Catalysed by 2-oxoisovalerate dehydrogenase E2 component (dihydrolipoyl transacylase): CVV72_29765.
* Enzyme N6-(dihydrolipoyl)lysine <=> Enzyme N6-(lipoyl)lysine. Enzyme N6-(dihydrolipoyl)lysine + NAD+ <=> Enzyme N6-(lipoyl)lysine + NADH + H+ (R07618, EC 1.8.1.4). Catalysed by dihydrolipoyl dehydrogenase: lpdA.
* 3-Methylcrotonyl-CoA <=> 3-Methylglutaconyl-CoA. ATP + 3-Methylcrotonyl-CoA + HCO3- <=> ADP + Orthophosphate + 3-Methylglutaconyl-CoA (R04138, EC 6.4.1.4). Catalysed by 3-methylcrotonyl-CoA carboxylase alpha subunit: CVV72_35915.
* D-Glyceraldehyde 3-phosphate + Pyruvate <=> 1-Deoxy-D-xylulose 5-phosphate. Pyruvate + D-Glyceraldehyde 3-phosphate <=> 1-Deoxy-D-xylulose 5-phosphate + CO2 (R05636, EC 2.2.1.7). Catalysed by 1-deoxy-D-xylulose-5-phosphate synthase: dxs (CVV72_08020), dxs (CVV72_16095).
* Oxaloacetate <=> L-Aspartate. L-Aspartate + 2-Oxoglutarate <=> Oxaloacetate + L-Glutamate (R00355, EC 2.6.1.1). Catalysed by aspartate aminotransferase: CVV72_25745.
* Sirohydrochlorin <=> Siroheme. Siroheme + 2 H+ <=> Fe2+ + Sirohydrochlorin (R02864, EC 4.99.1.4). Catalysed by uroporphyrin-III C-methyltransferase / precorrin-2 dehydrogenase / sirohydrochlorin ferrochelatase: cobA.
* L-Glutamate <=> N-Acetyl-L-glutamate. Acetyl-CoA + L-Glutamate <=> CoA + N-Acetyl-L-glutamate (R00259, EC 2.3.1.1). Catalysed by N-acetylglutamate synthase: CVV72_23870.
* N-Acetyl-L-glutamate <=> N-Acetyl-L-glutamate 5-phosphate. ATP + N-Acetyl-L-glutamate <=> ADP + N-Acetyl-L-glutamate 5-phosphate (R02649, EC 2.7.2.8). Catalysed by acetylglutamate kinase: argB (CVV72_03130).
* 3-Methyl-2-oxobutanoic acid <=> 2-Dehydropantoate. 5,10-Methylenetetrahydrofolate + 3-Methyl-2-oxobutanoic acid + H2O <=> Tetrahydrofolate + 2-Dehydropantoate (R01226, EC 2.1.2.11). Catalysed by 3-methyl-2-oxobutanoate hydroxymethyltransferase: panB (CVV72_22905).
* Pantetheine 4'-phosphate <=> Dephospho-CoA. ATP + Pantetheine 4'-phosphate <=> Diphosphate + Dephospho-CoA (R03035, EC 2.7.7.3). Catalysed by pantetheine-phosphate adenylyltransferase: CVV72_38870.
* Phosphoenolpyruvate + D-Erythrose 4-phosphate <=> 2-Dehydro-3-deoxy-D-arabino-heptonate 7-phosphate. Phosphoenolpyruvate + D-Erythrose 4-phosphate + H2O <=> 2-Dehydro-3-deoxy-D-arabino-heptonate 7-phosphate + Orthophosphate (R01826, EC 2.5.1.54). Catalysed by 3-deoxy-7-phosphoheptulonate synthase: CVV72_04760; 3-deoxy-7-phosphoheptulonate synthase: aroF (CVV72_34340).
* 3-Dehydroquinate <=> 3-Dehydroshikimate. 3-Dehydroquinate <=> 3-Dehydroshikimate + H2O (R03084, EC 4.2.1.10). Catalysed by 3-dehydroquinate dehydratase II: aroQ (CVV72_15460).
* Shikimate 3-phosphate <=> 5-O-(1-Carboxyvinyl)-3-phosphoshikimate. Phosphoenolpyruvate + Shikimate 3-phosphate <=> Orthophosphate + 5-O-(1-Carboxyvinyl)-3-phosphoshikimate (R03460, EC 2.5.1.19). Catalysed by 3-phosphoshikimate 1-carboxyvinyltransferase: aroA (CVV72_03255), aroA (CVV72_36620).
* Acetate <=> Acetyl-CoA. ATP + Acetate + CoA <=> AMP + Diphosphate + Acetyl-CoA (R00235, EC 6.2.1.1). Catalysed by acetyl-CoA synthetase: CVV72_09880.
* 2-Oxo-3-hydroxy-4-phosphobutanoate <=> O-Phospho-4-hydroxy-L-threonine. O-Phospho-4-hydroxy-L-threonine + 2-Oxoglutarate <=> 2-Oxo-3-hydroxy-4-phosphobutanoate + L-Glutamate (R05085, EC 2.6.1.52). Catalysed by phosphoserine aminotransferase: CVV72_33460.
* Pyridoxine phosphate <=> Pyridoxal phosphate. Pyridoxine phosphate + Oxygen <=> Hydrogen peroxide + Pyridoxal phosphate (R00278, EC 1.4.3.5). Catalysed by pyridoxamine 5'-phosphate oxidase: pdxH (CVV72_28895), pdxH (CVV72_33615).
* D-Galactonate <=> 2-Dehydro-3-deoxy-D-galactonate. D-Galactonate <=> 2-Dehydro-3-deoxy-D-galactonate + H2O (R03033, EC 4.2.1.6). Catalysed by galactonate dehydratase: CVV72_01720.
* IMP <=> Inosine. IMP + H2O <=> Inosine + Orthophosphate (R01126, EC 3.1.3.5). Catalysed by 5'-nucleotidase: CVV72_33220.
* AMP <=> Adenosine. AMP + H2O <=> Adenosine + Orthophosphate (R00183, EC 3.1.3.5). Catalysed by 5'-nucleotidase: CVV72_33220.
* Adenosine <=> Inosine. Adenosine + H2O <=> Inosine + Ammonia (R01560, EC 3.5.4.4). Catalysed by adenosine deaminase: add (CVV72_00805).
* Hypoxanthine <=> Xanthine. Hypoxanthine + NAD+ + H2O <=> Xanthine + NADH + H+ (R01768, EC 1.17.1.4). Catalysed by xanthine dehydrogenase YagR molybdenum-binding subunit: CVV72_08830; xanthine dehydrogenase YagS FAD-binding subunit: CVV72_08835.
* Xanthine <=> Urate. Xanthine + NAD+ + H2O <=> Urate + NADH + H+ (R02103, EC 1.17.1.4). Catalysed by xanthine dehydrogenase YagR molybdenum-binding subunit: CVV72_08830; xanthine dehydrogenase YagS FAD-binding subunit: CVV72_08835.
* Thiamin monophosphate <=> Thiamine. Thiamin monophosphate + H2O <=> Thiamine + Orthophosphate (R02135, EC 3.1.3.1, 3.1.3.100). Catalysed by alkaline phosphatase: CVV72_01025; ribosome biogenesis GTPase / thiamine phosphate phosphatase: rsgA (CVV72_35665).
* 5,6-Dihydrouracil <=> 3-Ureidopropionate. 5,6-Dihydrouracil + H2O <=> 3-Ureidopropionate (R02269, EC 3.5.2.2). Catalysed by dihydropyrimidinase: hydA (CVV72_18840).
* (R)-5,6-Dihydrothymine <=> (R)-3-Ureidoisobutyrate. (R)-5,6-Dihydrothymine + H2O <=> (R)-3-Ureidoisobutyrate (R03055, EC 3.5.2.2). Catalysed by dihydropyrimidinase: hydA.
* Orotidine 5'-phosphate <=> UMP. Orotidine 5'-phosphate <=> UMP + CO2 (R00965, EC 4.1.1.23). Catalysed by orotidine-5'-phosphate decarboxylase: pyrF (CVV72_15390).
